AGORA2 Pseudomonas aeruginosa MRW44 1, a genome-scale metabolic model of Pseudomonas aeruginosa MRW44 1: subsystems with one or two reactions
Reactions are grouped by the subsystem they have in other AGORA2 strains.

1. 10-deoxymethymycin,reduced ferredoxin:oxygen oxidoreductase (methymycin-forming)
   10-Deoxymethymycin + H+ + NADPH + O2 -> H2O + Methymycin + NADP+  (cytoplasm)
   Genes: WP_019372552.1
2. 10-deoxymethymycin,reduced ferredoxin:oxygen oxidoreductase (neomethymycin-forming)
   10-Deoxymethymycin + H+ + NADPH + O2 -> H2O + NADP+ + Neomethymycin  (cytoplasm)
   Genes: WP_019372552.1
Subsystem: Biosynthesis of 12-, 14- and 16-membered macrolides

1. 2-Dehydro-3-deoxy-L-arabinonate hydro-lyase, EC 4.2.1.43
   2-Dehydro-3-deoxy-L-pentonate -> 2,5-Dioxopentanoate + H2O  (cytoplasm)
   Genes: A542_RS0119845 or WP_003096890.1 or A542_RS0119840
2. galactarate dehydratase, EC 4.2.1.42
   D-Galactarate -> 5-Dehydro-4-deoxy-D-glucarate + H2O  (cytoplasm)
   Genes: WP_003096179.1 or A542_RS0101880
Subsystem: Ascorbate and aldarate metabolism

1. 3-fluorocatechol:oxygen 1,2-oxidoreductase
   3-Fluorocatechol + O2 <-> 2-Fluoro-cis,cis-muconate + 2 H+  (cytoplasm)
   Genes: WP_003113307.1 or A542_RS0118085
2. 4-fluorocatechol:oxygen 1,2-oxidoreductase
   4-Fluorocatechol + O2 <-> 3-Fluoro-cis,cis-muconate + 2 H+  (cytoplasm)
   Genes: WP_003113307.1 or A542_RS0118085
Subsystem: Fluorobenzoate degradation

1. (3S)-3-Hydroxyacyl-CoA:NAD+ oxidoreductase
   (Hydroxymethylphenyl)succinyl-CoA + NAD+ <-> Benzoylsuccinyl-CoA + H+ + NADH  (cytoplasm)
   Genes: A542_RS0111685 or A542_RS0120195 or WP_003100703.1 or A542_RS0102025 or WP_003114059.1 or WP_003114595.1 or A542_RS0112245 or A542_RS0104450 or A542_RS0118330 or WP_003113884.1
2. 4-Carboxymethyl-4-methylbut-2-en-1,4-olide methylmutase
   4-Methylmuconolactone <-> 3-Methylmuconolactone  (cytoplasm)
   Genes: WP_003106314.1
Subsystem: Toluene degradation

1. 3-Hydroxypropionyl-CoA hydro-lyase
   3-hydroxypropanoyl-CoA(4-) <-> H2O + acryloyl-CoA(4-)  (cytoplasm)
   Genes: WP_003104155.1 or WP_003114421.1 or WP_003087972.1 or WP_016562186.1 or A542_RS0107595 or A542_RS0105335 or WP_003091874.1 or WP_003093932.1 or WP_003114532.1 or A542_RS0105745 or WP_003085498.1 or WP_003087759.1 or A542_RS0114530 or A542_RS0100955 or A542_RS0104450 or WP_003086299.1 or WP_003114596.1 or WP_003114169.1 or WP_003086719.1 or A542_RS0102025 or A542_RS0124185 or A542_RS0103495 or WP_003091478.1
2. 3-Hydroxypropionyl-CoA Synthatase
   3-hydroxypropanoyl-CoA(4-) + ADP + phosphate <-> 3-hydroxypropionate + ATP + CoA  (cytoplasm)
   Genes: A542_RS0117740
Subsystem: Carbon fixation pathways in prokaryotes

1. UDP-apiose:apigenin 7-O-beta-D-glucoside 2-O-beta-D-apiofuranosyltransferase
   Apigenin 7-O-beta-D-glucoside + UDP-apiose <-> Apigenin 7-O-[beta-D-apiosyl-(1->2)-beta-D-glucoside] + H+ + UDP  (cytoplasm)
   Genes: A542_RS0109835
Subsystem: Plant polysaccharide degradation

1. 2 aminoethylphosphonate pyruvate transaminase, EC 2.6.1.37
   (2-Aminoethyl)phosphonate + Pyruvate -> L-alanine + Phosphonoacetaldehyde  (cytoplasm)
   Genes: A542_RS0107230
Subsystem: Phosphonate and phosphinate metabolism

1. (3S)-citryl-CoA oxaloacetate-lyase (acetyl-CoA-forming)
   (3S)-Citryl-CoA <-> Acetyl-CoA + H+ + Oxaloacetate  (cytoplasm)
   Genes: WP_003113994.1 or A542_RS0104705
Subsystem: C5-branched dibasic acid metabolism

1. Caffeoyl-CoA:quinate O-(hydroxycinnamoyl)transferase
   Caffeoyl-CoA + Quinate <-> Chlorogenate + CoA + H+  (cytoplasm)
   Genes: A542_RS0116830
Subsystem: Caffeine metabolism

1. CDP-4-dehydro-3,6-dideoxy-D-glucose:NAD+ 3-oxydoreductase
   CDP-4-dehydro-3-6-dideoxy-D-glucose + H2O + NAD+ <-> CDP-4-dehydro-6-deoxy-D-glucose + H+ + NADH  (cytoplasm)
   Genes: WP_003083347.1
2. CDP-4-dehydro-3,6-dideoxy-D-glucose:NADP+ 3-oxydoreductase
   CDP-4-dehydro-3-6-dideoxy-D-glucose + H2O + NADP+ <-> CDP-4-dehydro-6-deoxy-D-glucose + H+ + NADPH  (cytoplasm)
   Genes: WP_003083347.1
Subsystem: Polyketide sugar unit biosynthesis

1. 2,6-dihydroxypseudooxynicotine hydrolase
   2,6-Dihydroxypseudooxynicotine + H2O <-> 2,6-Dihydroxypyridine + 4-Methylaminobutyrate + H+  (cytoplasm)
   Genes: A542_RS0105020
2. Methylitaconate delta2-delta3-isomerase
   Methylitaconate <-> 2,3-Dimethylmaleate  (cytoplasm)
   Genes: WP_003112567.1
Subsystem: Nicotine degradation

1. (Gibberellin-9),2-oxoglutarate:oxygen oxidoreductase (3beta-hydroxylating)
   2-Oxoglutarate + Gibberellin A9 + O2 <-> CO2 + Gibberellin A4 + Succinate  (cytoplasm)
   Genes: WP_003114311.1
2. (Gibberellin-20),2-oxoglutarate:oxygen oxidoreductase (3beta-hydroxylating)
   2-Oxoglutarate + Gibberellin 20 + O2 -> CO2 + Gibberellin 1 + Succinate  (cytoplasm)
   Genes: WP_003114311.1
Subsystem: Diterpenoid biosynthesis

1. D-Glucuronolactone:NAD+ Oxidoreductase, EC 1.2.1.3
   D-glucurono-6,3-lactone + 2 H2O + NAD+ -> D-glucarate(2-) + 3 H+ + NADH  (cytoplasm)
   Genes: A542_RS0116000
Subsystem: Vitamin C metabolism

1. glutamyl-tRNA reductase, EC 1.2.1.70
   L-Glutamyl-tRNA(Glu) + H+ + NADPH -> L-Glutamate 1-semialdehyde + NADP+ + tRNA (Glu)  (cytoplasm)
   Genes: WP_003095001.1 or A542_RS0127065
2. Glutamyl-tRNA synthetase, EC 6.1.1.17
   ATP + L-glutamate + tRNA (Glu) -> AMP + L-Glutamyl-tRNA(Glu) + Diphosphate  (cytoplasm)
   Genes: A542_RS0103805
Subsystem: tRNA Charging

1. geranial:NAD+ oxidoreductase
   H2O + NAD+ + trans-Citral <-> Geranic acid + 2 H+ + NADH  (cytoplasm)
   Genes: A542_RS0124800 or A542_RS0103910 or WP_003111187.1
2. 3-hydroxy-5-methylhex-4-enoyl-CoA:NAD+ oxidoreductase
   3-Hydroxy-5-methylhex-4-enoyl-CoA + NAD+ <-> 5-Methyl-3-oxo-4-hexenoyl-CoA + H+ + NADH  (cytoplasm)
   Genes: A542_RS0102025 or WP_003114059.1 or A542_RS0111685 or A542_RS0120195 or WP_003100703.1 or A542_RS0104450 or A542_RS0118330 or WP_003113884.1 or A542_RS0112245 or WP_003114595.1
Subsystem: Geraniol degradation

1. 2-Hydroxy-6-oxo-7-methylocta-2,4-dienoate acylhydrolase
   2-Hydroxy-6-oxo-7-methylocta-2,4-dienoate + H2O <-> H+ + Isobutyrate, 2-Methylpropanoate + 2-Oxopent-4-enoate  (cytoplasm)
   Genes: A542_RS0105020
2. 2-hydroxymuconic semi-aldehyde (m-xylene)
   Acetate + H+ + 2-Oxopent-4-enoate <-> 2-Hydroxy-6-oxo-hept-2,4-dienoate + H2O  (cytoplasm)
   Genes: A542_RS0105020
Subsystem: Xylene degradation

1. Glutathione Peroxidase, EC 1.11.1.9
   5(S)-HPETE(1-) + 2 Reduced glutathione -> 5(S)-HETE + Oxidized glutathione + H2O  (cytoplasm)
   Genes: A542_RS0107345 or WP_003109429.1 or WP_003082631.1 or WP_003090910.1
Subsystem: Arachidonic acid metabolism

1. isochorismatase, EC 3.3.2.1
   H2O + Isochorismate -> 2,3-Dihydro-2,3-dihydroxybenzoate + Pyruvate  (cytoplasm)
   Genes: A542_RS0104185 or A542_RS0109710 or A542_RS0111935
Subsystem: Biosynthesis of siderophore group nonribosomal peptides

1. 3-Sulfoalanine Carboxy-Lyase, EC 4.1.1.15, 4.1.1.29
   L-cysteate(1-) + H+ -> CO2 + Taurine  (cytoplasm)
   Genes: WP_003095365.1
2. L-arginine:taurine amidinotransferase
   L-arginine + Taurine <-> Ornithine + Taurocyamine  (cytoplasm)
   Genes: WP_003090868.1 or A542_RS0105570
Subsystem: Taurine and hypotaurine metabolism

1. [Protein]-L-serine epimerase
   Protein serine <-> [Protein]-D-serine  (cytoplasm)
   Genes: WP_003099300.1 or A542_RS0127045
2. ATP:protein-L-histidine N(pi)-phosphotransferase
   ATP + Protein histidine -> ADP + H+ + Protein N-pros-phosphohistidine  (cytoplasm)
   Genes: WP_003085814.1 or A542_RS0117270
Subsystem: Histone phosphorylation

1. cis-2-Methyl-5-isopropylhexa-2,5-dienal dehydrogenase
   cis-2-Methyl-5-isopropylhexa-2,5-dienal + H2O + NAD+ <-> cis-2-Methyl-5-isopropylhexa-2,5-dienoic acid + 2 H+ + NADH  (cytoplasm)
   Genes: A542_RS0103910 or WP_003111187.1 or A542_RS0124800
2. trans-2-Methyl-5-isopropylhexa-2,5-dienal dehydrogenase
   H2O + NAD+ + trans-2-Methyl-5-isopropylhexa-2,5-dienal <-> 2 H+ + NADH + trans-2-Methyl-5-isopropylhexa-2,5-dienoic acid  (cytoplasm)
   Genes: A542_RS0124800 or WP_003111187.1 or A542_RS0103910
Subsystem: Limonene and pinene degradation

1. N-Methyl-2-oxoglutaramate methylamidohydrolase
   H2O + N-Methyl-2-oxoglutaramate <-> 2-Oxoglutarate + methylammonium  (cytoplasm)
   Genes: WP_003112664.1 or WP_003112712.1 or WP_003115242.1 or WP_003101313.1
2. Octopamine hydro-lyase (deaminating)
   p-Hydroxyphenylethanolamine <-> (4-hydroxyphenyl)acetaldehyde + Ammonium  (cytoplasm)
   Genes: WP_003113703.1
Subsystem: Primary amine metabolism

1. Spore photoproduct lyase (EC 4.1.99.-)
   2-Methylnaphthalene + Fumarate -> Naphthyl-2-methyl-succinic acid  (cytoplasm)
   Genes: WP_003093313.1
Subsystem: Naphthalene degradation

1. Ornithine racemase
   Ornithine <-> D-ornithinium(1+)  (cytoplasm)
   Genes: A542_RS0112245 or A542_RS0102025 or A542_RS0104450
Subsystem: D-Arginine and D-ornithine metabolism

1. Oxalate:CoA ligase (AMP-forming), EC 6.2.1.8
   ATP + CoA + H+ + oxalate(2-) <-> AMP + oxalyl-CoA + Diphosphate  (cytoplasm)
   Genes: A542_RS0107410
Subsystem: Oxalate metabolism

1. (Z)-phenylacetaldehyde-oxime hydro-lyase
   (Z)-Phenylacetaldehyde oxime <-> Benzyl cyanide + H2O  (cytoplasm)
   Genes: A542_RS0100695 or WP_003114362.1 or A542_RS0102605
Subsystem: Cyanoamino acid metabolism

1. phosphonoacetaldehyde hydrolase, EC 3.11.1.1
   H2O + Phosphonoacetaldehyde -> Acetaldehyde + phosphate  (cytoplasm)
   Genes: A542_RS0107225 or WP_003112369.1
Subsystem: Aminophosphonate metabolism

1. (R)-Pantetheine Amidohydrolase, EC 3.5.1.92
   H2O + pantetheine -> cysteaminium + (R)-Pantothenate  (cytoplasm)
   Genes: WP_003112605.1 or A542_RS0116940
Subsystem: CoA catabolism

1. Inorganic Diphosphatase, EC 3.6.1.1
   H2O + Diphosphate -> H+ + 2 phosphate  (cytoplasm)
   Genes: A542_RS0122355 or WP_003093248.1
Subsystem: Oxidative phosphorylation

1. Palmitoyl Coenzyme A Hydrolase
   choloyl-CoA(4-) + H2O -> Cholate + CoA + H+  (cytoplasm)
   Genes: A542_RS0117740
2. Alcohol Dehydrogenase Bile Acid Biosynthesis
   NAD+ + 5beta-cholestane-3alpha,7alpha,26-triol <-> H+ + NADH + 3alpha,7alpha-dihydroxy-5beta-cholestan-26-al  (cytoplasm)
   Genes: A542_RS0114825 or A542_RS0108070 or A542_RS0115480 or A542_RS0102015 or WP_003113026.1 or WP_003113749.1 or A542_RS0119985 or WP_003113628.1 or A542_RS0116295
Subsystem: Bile acid synthesis

1. RE1944, EC 2.3.1.65
   ATP + Lipoate <-> lipoyl-AMP(1-) + Diphosphate  (cytoplasm)
   Genes: A542_RS0114755
Subsystem: Lipoate metabolism

1. Sedoheptulose 1,7-bisphosphate 1-phosphohydrolase
   H2O + Sedoheptulose 1,7-bisphosphate -> phosphate + Sedoheptulose 7-phosphate  (cytoplasm)
   Genes: A542_RS0119230
Subsystem: Carbon fixation in photosynthetic organisms

1. Trimethylamine N-oxide transport via proton symport, reversible, periplasmatic
   H+ [periplasm] + Trimethylamine N-oxide [periplasm] <-> H+ [cytoplasm] + Trimethylamine N-oxide [cytoplasm]
Subsystem: Transport